NAD metabolism in Salmonella enterica subsp enterica serovar Newport str SH111077
Subsystem of AGORA2 Salmonella enterica subsp enterica serovar Newport str SH111077, a genome-scale metabolic model of Salmonella enterica subsp enterica serovar Newport str SH111077, version 2.01. It holds 19 reactions and 30 genes.

1. L-aspartate oxidase (ASPO1), EC 1.4.3.16
   L-aspartate + Water + O2 => Hydrogen peroxide + Ammonium + Oxaloacetate  (cytosol)
   Genes: G206_RS36855 or WP_000989165.1

2. L-aspartate oxidase (ASPO5), EC 1.4.3.16
   L-aspartate + Fumarate => proton + Iminoaspartate + Succinate  (cytosol)

3. quinolinate synthase (QULNS), EC 4.1.99.-
   Dihydroxyacetone phosphate + Iminoaspartate => 2 Water + hydrogenphosphate + quinolinate(2-)  (cytosol)
   Genes: 1275974.3.4003.peg

4. Nicotinate-Nucleotide Diphosphorylase (Carboxylating) (NNDPR), EC 2.4.2.19
   2 proton + 5-Phospho-alpha-D-ribose 1-diphosphate + quinolinate(2-) => Carbon dioxide + Nicotinate D-ribonucleotide + Diphosphate  (cytosol)
   Genes: 1275974.3.3854.peg

5. Nicotinate-Nucleotide Adenylyltransferase (NNATr), EC 2.7.7.1, 2.7.7.18
   ATP + proton + Nicotinate D-ribonucleotide => Deamino-NAD+ + Diphosphate  (cytosol)
   Genes: 1275974.3.3898_4.peg

6. NAD synthase (nh3) (NADS1), EC 6.3.1.5, 6.3.5.1
   ATP + Deamino-NAD+ + Ammonium => AMP + proton + Nicotinamide adenine dinucleotide + Diphosphate  (cytosol)
   Genes: 1275974.3.2244.peg

7. NAD Synthase (Glutamine-Hydrolysing) (NADS2), EC 6.3.5.1
   ATP + Deamino-NAD+ + L-glutamine + Water => AMP + L-glutamate + proton + Nicotinamide adenine dinucleotide + Diphosphate  (cytosol)
   Genes: WP_024138988.1

8. Nicotinate-nucleotide dimethylbenzimidazole phosphoribosyltransferase (NNDMBRT), EC 2.4.2.21
   5,6-Dimethylbenzimidazole + Nicotinate D-ribonucleotide => N1-(5-Phospho-alpha-D-ribosyl)-5,6-dimethylbenzimidazole + proton + Nicotinate  (cytosol)
   Genes: G206_RS39455 or WP_001750776.1

9. NAPRTase (NAPRT), EC 2.4.2.11
   proton + Nicotinate + 5-Phospho-alpha-D-ribose 1-diphosphate => Nicotinate D-ribonucleotide + Diphosphate  (cytosol)
   Genes: G206_RS33240 or WP_000191406.1

10. Nicotinate D-Ribonucleotide Phosphohydrolase (NT5C), EC 3.1.3.-, 3.1.3.5
   Water + Nicotinate D-ribonucleotide => Nicotinate D-ribonucleoside + hydrogenphosphate  (cytosol)
   Genes: G206_RS30540 or G206_RS41645 or G206_RS40800

11. nucleotide phosphatase (NP1_r), EC 2.4.2.1
   proton + Nicotinate + alpha-D-Ribose 1-phosphate <=> Nicotinate D-ribonucleoside + hydrogenphosphate  (cytosol)
   Genes: G206_RS30235 or (WP_001119750.1 or WP_000224864.1)

12. L-aspartate oxidase (ASPO6), EC 1.4.3.16
   L-aspartate + O2 => Hydrogen peroxide + proton + Iminoaspartate  (cytosol)
   Genes: 1275974.3.2611.peg

13. NAD Kinase (NADK), EC 2.7.1.23
   ATP + Nicotinamide adenine dinucleotide => ADP + proton + Nicotinamide adenine dinucleotide phosphate  (cytosol)
   Genes: G206_RS49075 or G206_RS46850

14. NAD kinase (dTTP) (NADK2), EC 2.7.1.23
   dTTP + Nicotinamide adenine dinucleotide => dTDP + proton + Nicotinamide adenine dinucleotide phosphate  (cytosol)
   Genes: G206_RS46850 or G206_RS49075

15. nicotinamide-nucleotide adenylyltransferase (NMNAT), EC 2.7.7.1, 2.7.7.18
   ATP + proton + NMN => Nicotinamide adenine dinucleotide + Diphosphate  (cytosol)
   Genes: G206_RS30285 or WP_000040079.1 or G206_RS42855

16. NMN phosphatase (NMNPH), EC 3.1.3.2
   ADP + proton + NMN => ATP + N-Ribosylnicotinamide  (cytosol)
   Genes: G206_RS30285 or G206_RS30595

17. Purine-Nucleoside Phosphorylase (PNP), EC 2.4.2.-, 2.4.2.1
   hydrogenphosphate + N-Ribosylnicotinamide <=> proton + Nicotinamide + alpha-D-Ribose 1-phosphate  (cytosol)
   Genes: G206_RS30235 or (WP_000224864.1 or WP_001119750.1)

18. nicotinamidase (NNAM), EC 3.5.1.19
   Water + Nicotinamide => Nicotinate + Ammonium  (cytosol)
   Genes: G206_RS35025

19. NAD(P) transhydrogenase (B-specific) (THD1), EC 1.6.1.1
   Nicotinamide adenine dinucleotide + Nicotinamide adenine dinucleotide phosphate - reduced <=> Nicotinamide adenine dinucleotide - reduced + Nicotinamide adenine dinucleotide phosphate  (cytosol)
   Genes: (G206_RS41545 or WP_001120789.1) or G206_RS25040 or (WP_000014056.1 or G206_RS25045)

Genes: G206_RS36855, WP_000989165.1, 1275974.3.2611.peg, G206_RS49075, G206_RS46850, 1275974.3.2244.peg, WP_024138988.1, G206_RS33240, WP_000191406.1, G206_RS30285, WP_000040079.1, G206_RS42855, G206_RS30595, G206_RS35025, 1275974.3.3898_4.peg, G206_RS39455, WP_001750776.1, 1275974.3.3854.peg, G206_RS30235, WP_001119750.1, WP_000224864.1, G206_RS30540, G206_RS41645, G206_RS40800, 1275974.3.4003.peg, G206_RS41545, WP_001120789.1, G206_RS25040, WP_000014056.1, G206_RS25045